Fatty acid biosynthesis in Lactiplantibacillus plantarum
Subsystem of Lactobacillus plantarum strain SRCM101060 (Tjmoutinho/Lactobacillus), a genome-scale metabolic model of Lactiplantibacillus plantarum. It holds 18 reactions and 5 genes.
The model file names no subsystems; reactions are grouped by the subsystem or pathway that their identifiers have in BiGG, VMH, KEGG or MetaCyc, so a group may be only a fragment of its pathway.

reaction | equation | compartment | EC | gene rule | PMID
rxn05324_c: Dodecanoyl-[acyl-carrier protein]:malonyl-CoA C-acyltransferase(decarboxylating, oxoacyl- and enoyl-reducing) | NADH + 2 H+ + (2E)-Dodecenoyl-[acp] => NAD + Dodecanoyl-ACP | cytosol | 1.3.1.9, 2.3.1.86 | 1590_._268_._peg_._36 | -
rxn05345_c: dodecanoyl-[acyl-carrier-protein]:malonyl-[acyl-carrier-protein] C-acyltransferase (decarboxylating) | Dodecanoyl-ACP + Malonyl-acyl-carrierprotein- => CO2 + 3-oxotetradecanoyl-acp + ACP | cytosol | 2.3.1.179, 2.3.1.180, 2.3.1.41 | (1590_._268_._peg_._1038 or 1590_._268_._peg_._26) and 1590_._268_._peg_._30 | -
rxn05458_c: [Acyl-carrier-protein] acetyltransferase | CoA + H+ + hexadecanoyl-acp <=> Palmitoyl-CoA + ACP | cytosol | - | 1590_._268_._peg_._28 | -
rxn05465_c: Malonyl-CoA:[acyl-carrier-protein] S-malonyltransferase | H+ + Malonyl-CoA + ACP <=> CoA + Malonyl-acyl-carrierprotein- | cytosol | 2.3.1.39, 2.3.1.85, 2.3.1.86 | 1590_._268_._peg_._28 | -
rxn05346_c: butyryl-[acyl-carrier protein]:malonyl-[acyl-carrier-protein] C-acyltransferase (decarboxylating) | Butyryl-ACP + Malonyl-acyl-carrierprotein- => CO2 + 3-Oxohexanoyl-[acp] + ACP | cytosol | 2.3.1.179, 2.3.1.180, 2.3.1.41 | (1590_._268_._peg_._1038 or 1590_._268_._peg_._26) and 1590_._268_._peg_._30 | -
rxn05349_c: acetyl-CoA:[acyl-carrier-protein] S-acetyltransferase | Acetyl-CoA + ACP <=> CoA + Acetyl-ACP | cytosol | 2.3.1.179, 2.3.1.180, 2.3.1.38 | (1590_._268_._peg_._1038 or 1590_._268_._peg_._26) and 1590_._268_._peg_._30 | -
rxn05347_c: Acyl-[acyl-carrier-protein]:malonyl-[acyl-carrier-protein] C-acyltransferase (decarboxylating) | Malonyl-acyl-carrierprotein- + Acetyl-ACP => CO2 + Acetoacetyl-ACP + ACP | cytosol | 2.3.1.179, 2.3.1.180, 2.3.1.41 | (1590_._268_._peg_._1038 or 1590_._268_._peg_._26) and 1590_._268_._peg_._30 | -
rxn05350_c: hexanoyl-[acyl-carrier protein]:malonyl-[acyl-carrier-protein] C-acyltransferase (decarboxylating) | H+ + Hexanoyl-ACP + Malonyl-acyl-carrierprotein- => CO2 + 3-oxooctanoyl-acp + ACP | cytosol | 2.3.1.179, 2.3.1.180, 2.3.1.41 | (1590_._268_._peg_._1038 or 1590_._268_._peg_._26) and 1590_._268_._peg_._30 | -
rxn05348_c: Decanoyl-[acyl-carrier protein]:malonyl-[acyl-carrier-protein] C-acyltransferase (decarboxylating) | Decanoyl-ACP + Malonyl-acyl-carrierprotein- => CO2 + 3-oxododecanoyl-acp + ACP | cytosol | 2.3.1.179, 2.3.1.180, 2.3.1.41 | (1590_._268_._peg_._1038 or 1590_._268_._peg_._26) and 1590_._268_._peg_._30 | -
rxn05344_c: Tetradecanoyl-[acyl-carrier protein]:malonyl-[acyl-carrier-protein] C-acyltransferase (decarboxylating) | Myristoyl-ACP + Malonyl-acyl-carrierprotein- => CO2 + 3-oxohexadecanoyl-acp + ACP | cytosol | 2.3.1.179, 2.3.1.180, 2.3.1.41 | (1590_._268_._peg_._1038 or 1590_._268_._peg_._26) and 1590_._268_._peg_._30 | -
rxn05343_c: Octanoyl-[acyl-carrier protein]:malonyl-[acyl-carrier-protein] C-acyltransferase (decarboxylating) | Octanoyl-ACP + Malonyl-acyl-carrierprotein- => CO2 + 3-oxodecanoyl-acp + ACP | cytosol | 2.3.1.179, 2.3.1.180, 2.3.1.41 | (1590_._268_._peg_._1038 or 1590_._268_._peg_._26) and 1590_._268_._peg_._30 | -
rxn05327_c: Decanoyl-[acyl-carrier protein]:malonyl-CoA C-acyltransferase(decarboxylating, oxoacyl- and enoyl-reducing) | NADH + 2 H+ + (2E)-Decenoyl-[acp] => NAD + Decanoyl-ACP | cytosol | 1.3.1.9, 2.3.1.86 | 1590_._268_._peg_._36 | -
rxn05322_c: Butyryl-[acyl-carrier protein]:malonyl-CoA C-acyltransferase(decarboxylating, oxoacyl- and enoyl-reducing) | NADH + 2 H+ + But-2-enoyl-[acyl-carrier protein] => NAD + Butyryl-ACP | cytosol | 1.3.1.9, 2.3.1.86 | 1590_._268_._peg_._36 | -
rxn07579_c: rxn07579 | NADH + H+ + (2E)-Octadecenoyl-[acp] <=> NAD + Stearoyl-[acyl-carrier protein] | cytosol | 1.3.1.-, 1.3.1.9 | 1590_._268_._peg_._36 | -
rxn05325_c: Octanoyl-[acyl-carrier protein]:malonyl-CoA C-acyltransferase(decarboxylating, oxoacyl- and enoyl-reducing) | NADH + H+ + (2E)-Octenoyl-[acp] => NAD + Octanoyl-ACP | cytosol | 1.3.1.9, 2.3.1.86 | 1590_._268_._peg_._36 | -
rxn05328_c: Hexadecanoyl-[acyl-carrier protein]:malonyl-CoA C-acyltransferase(decarboxylating, oxoacyl- and enoyl-reducing) | NADH + H+ + (2E)-Hexadecenoyl-[acp] => NAD + hexadecanoyl-acp | cytosol | 1.3.1.9, 2.3.1.86 | 1590_._268_._peg_._36 | -
rxn05323_c: Tetradecanoyl-[acyl-carrier protein]:malonyl-CoA C-acyltransferase(decarboxylating, oxoacyl- and enoyl-reducing) | NADH + 2 H+ + (2E)-Tetradecenoyl-[acp] => NAD + Myristoyl-ACP | cytosol | 1.3.1.9, 2.3.1.86 | 1590_._268_._peg_._36 | -
rxn05326_c: Hexanoyl-[acyl-carrier protein]:malonyl-CoA C-acyltransferase(decarboxylating, oxoacyl- and enoyl-reducing) | NADH + H+ + (2E)-Hexenoyl-[acp] => NAD + Hexanoyl-ACP | cytosol | 1.3.1.9, 2.3.1.86 | 1590_._268_._peg_._36 | -

Genes: 1590_._268_._peg_._1038, 1590_._268_._peg_._26, 1590_._268_._peg_._30, 1590_._268_._peg_._36, 1590_._268_._peg_._28